AGORA2 Escherichia coli O104 H4 str 11 02030: NAD metabolism
Organism: Escherichia coli O104 H4 str 11 02030
20 reactions and 27 genes.

1. L-aspartate oxidase (ASPO1), EC 1.4.3.16
   L-aspartate + H2O + O2 => Hydrogen peroxide + Ammonium + Oxaloacetate  (cytosol)
   Genes: BAE56_RS04465 or WP_001094498.1

2. L-aspartate oxidase (ASPO5), EC 1.4.3.16
   L-aspartate + Fumarate => H+ + Iminoaspartate + Succinate  (cytosol)

3. quinolinate synthase (QULNS), EC 4.1.99.-
   Dihydroxyacetone phosphate + Iminoaspartate => 2 H2O + phosphate + quinolinate(2-)  (cytosol)
   Genes: 1240768.3.4118.peg

4. Nicotinate-Nucleotide Diphosphorylase (Carboxylating) (NNDPR), EC 2.4.2.19
   2 H+ + 5-Phospho-alpha-D-ribose 1-diphosphate + quinolinate(2-) => CO2 + Nicotinate D-ribonucleotide + Diphosphate  (cytosol)
   Genes: 1240768.3.3378.peg

5. Nicotinate-Nucleotide Adenylyltransferase (NNATr), EC 2.7.7.1, 2.7.7.18
   ATP + H+ + Nicotinate D-ribonucleotide => Deamino-NAD+ + Diphosphate  (cytosol)
   Genes: 1240768.3.3939.peg

6. NAD synthase (nh3) (NADS1), EC 6.3.1.5, 6.3.5.1
   ATP + Deamino-NAD+ + Ammonium => AMP + H+ + NAD+ + Diphosphate  (cytosol)
   Genes: 1240768.3.5356.peg

7. NAD Synthase (Glutamine-Hydrolysing) (NADS2), EC 6.3.5.1
   ATP + Deamino-NAD+ + L-glutamine + H2O => AMP + L-glutamate + H+ + NAD+ + Diphosphate  (cytosol)
   Genes: WP_000970109.1

8. Nicotinate-nucleotide dimethylbenzimidazole phosphoribosyltransferase (NNDMBRT), EC 2.4.2.21
   5,6-Dimethylbenzimidazole + Nicotinate D-ribonucleotide => N1-(5-Phospho-alpha-D-ribosyl)-5,6-dimethylbenzimidazole + H+ + Nicotinate  (cytosol)
   Genes: BAE56_RS01305 or WP_001193802.1

9. NAPRTase (NAPRT), EC 2.4.2.11
   H+ + Nicotinate + 5-Phospho-alpha-D-ribose 1-diphosphate => Nicotinate D-ribonucleotide + Diphosphate  (cytosol)
   Genes: BAE56_RS21795 or WP_001297200.1

10. Nicotinate D-Ribonucleotide Phosphohydrolase (NT5C), EC 3.1.3.-, 3.1.3.5
   H2O + Nicotinate D-ribonucleotide => Nicotinate D-ribonucleoside + phosphate  (cytosol)
   Genes: BAE56_RS18805

11. nucleotide phosphatase (NP1_r), EC 2.4.2.1
   H+ + Nicotinate + alpha-D-Ribose 1-phosphate <=> Nicotinate D-ribonucleoside + phosphate  (cytosol)
   Genes: BAE56_RS16165 or (WP_000224877.1 or WP_000084573.1)

12. L-aspartate oxidase (ASPO6), EC 1.4.3.16
   L-aspartate + O2 => Hydrogen peroxide + H+ + Iminoaspartate  (cytosol)
   Genes: 1240768.3.886.peg

13. NAD Kinase (NADK), EC 2.7.1.23
   ATP + NAD+ => ADP + H+ + NADP+  (cytosol)
   Genes: BAE56_RS04675

14. NAD kinase (dTTP) (NADK2), EC 2.7.1.23
   dTTP + NAD+ => dTDP + H+ + NADP+  (cytosol)
   Genes: BAE56_RS04675

15. NADP phosphatase (NADPPPS), EC 3.1.3.-, 3.1.3.1, 3.1.3.2
   H2O + NADP+ => NAD+ + phosphate  (cytosol)
   Genes: WP_001299673.1

16. nicotinamide-nucleotide adenylyltransferase (NMNAT), EC 2.7.7.1, 2.7.7.18
   ATP + H+ + NMN => NAD+ + Diphosphate  (cytosol)
   Genes: BAE56_RS16195 or BAE56_RS19510

17. NMN phosphatase (NMNPH), EC 3.1.3.2
   ADP + H+ + NMN => ATP + N-Ribosylnicotinamide  (cytosol)
   Genes: BAE56_RS16195 or BAE56_RS16385

18. Purine-Nucleoside Phosphorylase (PNP), EC 2.4.2.-, 2.4.2.1
   phosphate + N-Ribosylnicotinamide <=> H+ + Nicotinamide + alpha-D-Ribose 1-phosphate  (cytosol)
   Genes: BAE56_RS16165 or (WP_000224877.1 or WP_000084573.1)

19. nicotinamidase (NNAM), EC 3.5.1.19
   H2O + Nicotinamide => Nicotinate + Ammonium  (cytosol)
   Genes: BAE56_RS26930

20. NAD(P) transhydrogenase (B-specific) (THD1), EC 1.6.1.1
   NAD+ + NADPH <=> NADH + NADP+  (cytosol)
   Genes: (WP_001120810.1 or BAE56_RS13575) or BAE56_RS25780 or (BAE56_RS25775 or WP_000014036.1)

Genes: BAE56_RS04465, WP_001094498.1, 1240768.3.886.peg, BAE56_RS04675, WP_001299673.1, 1240768.3.5356.peg, WP_000970109.1, BAE56_RS21795, WP_001297200.1, BAE56_RS16195, BAE56_RS19510, BAE56_RS16385, BAE56_RS26930, 1240768.3.3939.peg, BAE56_RS01305, WP_001193802.1, 1240768.3.3378.peg, BAE56_RS16165, WP_000224877.1, WP_000084573.1, BAE56_RS18805, 1240768.3.4118.peg, WP_001120810.1, BAE56_RS13575, BAE56_RS25780, BAE56_RS25775, WP_000014036.1